Glucocorticoid biosynthesis in Homo sapiens
Subsystem of ecModel_batch (SysBioChalmers/EnzymeConstrained_humanModels), a genome-scale metabolic model of Homo sapiens. It holds 5 reactions and 3 genes.

1. (No1) (HMR_1981No1)
   H+ [cytosol] + NADPH [cytosol] + O2 [cytosol] + progesterone [cytosol] + 0.0057511 prot_P05093 [extracellular] → 17alpha-hydroxyprogesterone [cytosol] + H2O [cytosol] + NADP+ [cytosol]
   Genes: CYP17A1

2. (arm) (arm_HMR_1985)
   17alpha-hydroxyprogesterone + H+ + NADPH + O2 → pmet_HMR_1985  (cytosol)
   Genes: CYP17A1 or BCO2

3. (No1) (HMR_1985No1)
   2.1701e-06 prot_P05093 [extracellular] + pmet_HMR_1985 [cytosol] → 4-androstene-3,17-dione [cytosol] + acetate [cytosol] + H2O [cytosol] + NADP+ [cytosol]
   Genes: CYP17A1

4. (No2) (HMR_1985No2)
   pmet_HMR_1985 [cytosol] + 0.052411 prot_Q9BYV7 [extracellular] → 4-androstene-3,17-dione [cytosol] + acetate [cytosol] + H2O [cytosol] + NADP+ [cytosol]
   Genes: BCO2

5. (No1) (HMR_1988No1)
   17alpha-hydroxyprogesterone [cytosol] + H+ [cytosol] + NADPH [cytosol] + O2 [cytosol] + 6.9444e-05 prot_P08686 [extracellular] → 11-deoxycortisol [cytosol] + H2O [cytosol] + NADP+ [cytosol]
   Genes: CYP21A2